# Secondary Metabolites: Shikimate Pathway (SMP0451538)

Organism: Escherichia coli (strain ATCC 8739 / DSM 1576 / Crooks)
Category: Metabolite Pathway / Metabolic
Propagated by homology from SMP0001001

## Description
The biosynthesis of shikimate starts with D-Erythrose-4-phosphate getting transformed into 3-deoxy-D-arabino-heptulosonate-7-phosphate through a phospho-2-dehydro-3-deoxyheptonate aldolase. This is followed by a 3-dehydroquinate synthase converting the 3-deoxy-D-arabino-heptulosonate-7-phosphate into a 3-dehydroquinate which in turn is conveted to 3-dehydroshikimate through a 3-dehydroquinate dehydratase. A this point 3-dehydroshikimate can be turned into Shikimic acid through 2 different reactions involving an NADPH driven Quinate/shikimate dehydrogenase or a NADPH driven shikimate dehydrogenase 2. Shikimate can also be transported through a shikimate:H+ symporter.

## References
PMID 2857723, PMID 6146618, PMID 6396419, PMID 1677907, PMID 2903857, PMID 9097039, PMID 6125934, PMID 8905232, PMID 9278503, PMID 3009224, PMID 7603433, PMID 3541912, PMID 1826831, PMID 16738553, PMID 3277621